bin48.mdl (vicru93/Community-scale-metabolic-modelling-in-AD): Phenylalanine, tyrosine and tryptophan biosynthesis
Organism: an organism or community that the file does not name
7 reactions and 9 genes.
The model file names no subsystems; reactions are grouped by the subsystem or pathway that their identifiers have in BiGG, VMH, KEGG or MetaCyc, so a group may be only a fragment of its pathway.

1. (1S,2R)-1-C-(indol-3-yl)glycerol 3-phosphate D-glyceraldehyde-3-phosphate-lyase (rxn01682_c0), EC 4.2.1.20, 4.1.2.8
   Indoleglycerol phosphate <=> Glyceraldehyde3-phosphate + indol  (cytosol)
   Genes: bin48.fa_assembly.RAST.CDS.522_mRNA and bin48.fa_assembly.RAST.CDS.522 and bin48.fa_assembly.RAST.CDS.472_mRNA and bin48.fa_assembly.RAST.CDS.472

2. L-serine hydro-lyase (adding indole; L-tryptophan-forming) (rxn00474_c0), EC 4.2.1.122, 4.2.1.20
   L-Serine + indol => H2O + L-Tryptophan  (cytosol)
   Genes: bin48.fa_assembly.RAST.CDS.522_mRNA and bin48.fa_assembly.RAST.CDS.522 and bin48.fa_assembly.RAST.CDS.472_mRNA and bin48.fa_assembly.RAST.CDS.472

3. Chorismate pyruvate-lyase (amino-accepting) (rxn00727_c0), EC 4.1.3.27
   L-Glutamine + Chorismate => Pyruvate + L-Glutamate + H+ + Anthranilate  (cytosol)
   Genes: bin48.fa_assembly.RAST.CDS.520 and bin48.fa_assembly.RAST.CDS.521 and bin48.fa_assembly.RAST.CDS.521_mRNA

4. Shikimate:NADP+ 3-oxidoreductase (rxn01740_c0), EC 1.1.1.25, 1.1.1.282
   NADP + Shikimate <=> NADPH + H+ + 3-Dehydroshikimate  (cytosol)
   Genes: bin48.fa_assembly.RAST.CDS.1210 and bin48.fa_assembly.RAST.CDS.1210_mRNA

5. chorismate pyruvate-lyase (amino-accepting; anthranilate-forming) (rxn00726_c0), EC 4.1.3.27
   NH3 + Chorismate => H2O + Pyruvate + H+ + Anthranilate  (cytosol)
   Genes: bin48.fa_assembly.RAST.CDS.520 and bin48.fa_assembly.RAST.CDS.521 and bin48.fa_assembly.RAST.CDS.521_mRNA

6. Chorismate pyruvatemutase (rxn01256_c0), EC 5.4.99.5
   Chorismate => Prephenate  (cytosol)

7. prephenate hydro-lyase (decarboxylating; phenylpyruvate-forming) (rxn01000_c0), EC 4.2.1.51, 4.2.1.91
   H+ + Prephenate => H2O + CO2 + Phenylpyruvate  (cytosol)

Genes: bin48.fa_assembly.RAST.CDS.522_mRNA, bin48.fa_assembly.RAST.CDS.522, bin48.fa_assembly.RAST.CDS.472_mRNA, bin48.fa_assembly.RAST.CDS.472, bin48.fa_assembly.RAST.CDS.520, bin48.fa_assembly.RAST.CDS.521, bin48.fa_assembly.RAST.CDS.521_mRNA, bin48.fa_assembly.RAST.CDS.1210, bin48.fa_assembly.RAST.CDS.1210_mRNA